Biosynthesis of cofactors - Kosmotoga pacifica
KEGG pathway kpf01240
Organism: Kosmotoga pacifica (Prokaryotes > Bacteria > Thermotogota > Kosmotoga)
Projected from a reference pathway through KEGG orthologs, so not all of it need apply to this organism.
Class: Pathway map

[Pyrimidine ribonucleotide biosynthesis, UMP => UDP/UTP,CDP/CTP (module M00052, complete in this genome)]
1) UMP <=> UDP. ATP + UMP <=> ADP + UDP (R00158, EC 2.7.4.22). Catalysed by uridylate kinase: pyrH (IX53_02220).
2) UDP <=> UTP. ATP + UDP <=> ADP + UTP (R00156, EC 2.7.4.6). Catalysed by nucleoside-diphosphate kinase: IX53_05180.
3) UTP => CTP. ATP + UTP + Ammonia <=> ADP + Orthophosphate + CTP (R00571, EC 6.3.4.2). Catalysed by CTP synthase: pyrG (IX53_09775). Alternatively: ATP + UTP + L-Glutamine + H2O <=> ADP + Orthophosphate + CTP + L-Glutamate (R00573, EC 6.3.4.2). Catalysed by CTP synthase: pyrG.
4) CTP <=> CDP. ATP + CDP <=> ADP + CTP (R00570, EC 2.7.4.6). Catalysed by nucleoside-diphosphate kinase: IX53_05180.

[Coenzyme A biosynthesis, pantothenate => CoA (module M00120, complete in this genome)]
1) Pantothenate => D-4'-Phosphopantothenate. ATP + Pantothenate <=> ADP + D-4'-Phosphopantothenate (R03018, EC 2.7.1.33). Catalysed by type III pantothenate kinase: IX53_02355.
2) D-4'-Phosphopantothenate => (R)-4'-Phosphopantothenoyl-L-cysteine. CTP + D-4'-Phosphopantothenate + L-Cysteine <=> CMP + Diphosphate + (R)-4'-Phosphopantothenoyl-L-cysteine (R04231, EC 6.3.2.5). Catalysed by phosphopantothenoylcysteine decarboxylase / phosphopantothenate---cysteine ligase: IX53_09025.
3) (R)-4'-Phosphopantothenoyl-L-cysteine => Pantetheine 4'-phosphate. (R)-4'-Phosphopantothenoyl-L-cysteine <=> Pantetheine 4'-phosphate + CO2 (R03269, EC 4.1.1.36). Catalysed by phosphopantothenoylcysteine decarboxylase / phosphopantothenate---cysteine ligase: IX53_09025.
4) Pantetheine 4'-phosphate => Dephospho-CoA. ATP + Pantetheine 4'-phosphate <=> Diphosphate + Dephospho-CoA (R03035, EC 2.7.7.3). Catalysed by pantetheine-phosphate adenylyltransferase: coaD (IX53_02210).
5) Dephospho-CoA => CoA. ATP + Dephospho-CoA <=> ADP + CoA (R00130, EC 2.7.1.24). Catalysed by dephospho-CoA kinase: IX53_02665.

[Adenine ribonucleotide biosynthesis, IMP => ADP,ATP (module M00049, complete in this genome)]
1) IMP => N6-(1,2-Dicarboxyethyl)-AMP. GTP + IMP + L-Aspartate <=> GDP + Orthophosphate + N6-(1,2-Dicarboxyethyl)-AMP (R01135, EC 6.3.4.4). Catalysed by adenylosuccinate synthase: IX53_08225.
2) N6-(1,2-Dicarboxyethyl)-AMP => AMP. N6-(1,2-Dicarboxyethyl)-AMP <=> Fumarate + AMP (R01083, EC 4.3.2.2). Catalysed by adenylosuccinate lyase: IX53_08220.
3) AMP => ADP. ATP + AMP <=> 2 ADP (R00127, EC 2.7.4.3). Catalysed by adenylate kinase: IX53_08845.
4) ADP => ATP. ATP + NDP <=> ADP + Nucleoside triphosphate (R00331, EC 2.7.4.6). Catalysed by nucleoside-diphosphate kinase: IX53_05180.

[C1-unit interconversion, prokaryotes (module M00140, complete in this genome)]
1) Tetrahydrofolate => 5,10-Methylenetetrahydrofolate. 5,10-Methylenetetrahydrofolate + Glycine + H2O <=> Tetrahydrofolate + L-Serine (R00945, EC 2.1.2.1). Catalysed by glycine hydroxymethyltransferase: glyA (IX53_04045).
2) 5,10-Methylenetetrahydrofolate <=> 5,10-Methenyltetrahydrofolate. 5,10-Methylenetetrahydrofolate + NADP+ <=> 5,10-Methenyltetrahydrofolate + NADPH (R01220, EC 1.5.1.5). Catalysed by methylenetetrahydrofolate dehydrogenase (NADP+) / methenyltetrahydrofolate cyclohydrolase: IX53_01510.
3) 5,10-Methenyltetrahydrofolate <=> 10-Formyltetrahydrofolate. 5,10-Methenyltetrahydrofolate + H2O <=> 10-Formyltetrahydrofolate + H+ (R01655, EC 3.5.4.9). Catalysed by methylenetetrahydrofolate dehydrogenase (NADP+) / methenyltetrahydrofolate cyclohydrolase: IX53_01510; methenyltetrahydrofolate cyclohydrolase: IX53_00450.
4) 10-Formyltetrahydrofolate => Tetrahydrofolate. Tetrahydrofolate + Formate + ATP <=> ADP + Orthophosphate + 10-Formyltetrahydrofolate (R00943, EC 6.3.4.3). Catalysed by formate--tetrahydrofolate ligase: IX53_01505.

[Riboflavin biosynthesis, plants and bacteria, GTP => riboflavin/FMN/FAD (module M00125, partly present)]
1) GTP => 2,5-Diamino-6-(5-phospho-D-ribosylamino)pyrimidin-4(3H)-one. GTP + 4 H2O <=> Formate + 2,5-Diamino-6-(5-phospho-D-ribosylamino)pyrimidin-4(3H)-one + 2 Orthophosphate (R00425, EC 3.5.4.25). Catalysed by 3,4-dihydroxy 2-butanone 4-phosphate synthase / GTP cyclohydrolase II: IX53_00890.
2) 2,5-Diamino-6-(5-phospho-D-ribosylamino)pyrimidin-4(3H)-one => 5-Amino-6-(5'-phosphoribosylamino)uracil. Reaction R03459. No gene is listed for this step.
3) 5-Amino-6-(5'-phosphoribosylamino)uracil => 5-Amino-6-(5'-phospho-D-ribitylamino)uracil. Reaction R03458. No gene is listed for this step.
4) 5-Amino-6-(5'-phospho-D-ribitylamino)uracil => 5-Amino-6-(1-D-ribitylamino)uracil. Reaction R07280. No gene is listed for this step.
5) New starting compound: D-Ribulose 5-phosphate => L-3,4-Dihydroxybutan-2-one 4-phosphate. D-Ribulose 5-phosphate <=> L-3,4-Dihydroxybutan-2-one 4-phosphate + Formate (R07281, EC 4.1.99.12). Catalysed by 3,4-dihydroxy 2-butanone 4-phosphate synthase / GTP cyclohydrolase II: IX53_00890.
6) 5-Amino-6-(1-D-ribitylamino)uracil + L-3,4-Dihydroxybutan-2-one 4-phosphate => 6,7-Dimethyl-8-(D-ribityl)lumazine. 5-Amino-6-(1-D-ribitylamino)uracil + L-3,4-Dihydroxybutan-2-one 4-phosphate <=> 6,7-Dimethyl-8-(D-ribityl)lumazine + 2 H2O + Orthophosphate (R04457, EC 2.5.1.78). Catalysed by 6,7-dimethyl-8-ribityllumazine synthase: ribH (IX53_00895).
7) 6,7-Dimethyl-8-(D-ribityl)lumazine => Riboflavin. 2 6,7-Dimethyl-8-(D-ribityl)lumazine <=> Riboflavin + 5-Amino-6-(1-D-ribitylamino)uracil (R00066, EC 2.5.1.9). Catalysed by riboflavin synthase: IX53_00885.
8) Riboflavin => FMN. ATP + Riboflavin <=> ADP + FMN (R00549, EC 2.7.1.26). Catalysed by riboflavin kinase / FMN adenylyltransferase: IX53_00510.
9) FMN => FAD. ATP + FMN <=> Diphosphate + FAD (R00161, EC 2.7.7.2). Catalysed by riboflavin kinase / FMN adenylyltransferase: IX53_00510.

[Pimeloyl-ACP biosynthesis, BioC-BioH pathway, malonyl-ACP => pimeloyl-ACP (module M00572, partly present)]
1) Malonyl-[acyl-carrier protein] => Malonyl-[acp] methyl ester. Reaction R09543. No gene is listed for this step.
2) Malonyl-[acp] methyl ester => 3-Ketoglutaryl-[acp] methyl ester. Malonyl-[acp] methyl ester + Malonyl-[acyl-carrier protein] <=> 3-Ketoglutaryl-[acp] methyl ester + CO2 + Acyl-carrier protein (R10115, EC 2.3.1.179). Catalysed by 3-oxoacyl-[acyl-carrier-protein] synthase II: IX53_08230.
3) 3-Ketoglutaryl-[acp] methyl ester => 3-Hydroxyglutaryl-[acp] methyl ester. 3-Ketoglutaryl-[acp] methyl ester + NADPH + H+ <=> 3-Hydroxyglutaryl-[acp] methyl ester + NADP+ (R10116, EC 1.1.1.100). Catalysed by 3-oxoacyl-[acyl-carrier protein] reductase: IX53_00830, IX53_08240.
4) 3-Hydroxyglutaryl-[acp] methyl ester => Enoylglutaryl-[acp] methyl ester. 3-Hydroxyglutaryl-[acp] methyl ester <=> Enoylglutaryl-[acp] methyl ester + H2O (R10117, EC 4.2.1.59). Catalysed by 3-hydroxyacyl-[acyl-carrier-protein] dehydratase: IX53_08260.
5) Enoylglutaryl-[acp] methyl ester => Glutaryl-[acp] methyl ester. Reaction R10118. No gene is listed for this step.
6) Glutaryl-[acp] methyl ester => 3-Ketopimeloyl-[acp] methyl ester. Glutaryl-[acp] methyl ester + Malonyl-[acyl-carrier protein] <=> 3-Ketopimeloyl-[acp] methyl ester + CO2 + Acyl-carrier protein (R10119, EC 2.3.1.179). Catalysed by 3-oxoacyl-[acyl-carrier-protein] synthase II: IX53_08230.
7) 3-Ketopimeloyl-[acp] methyl ester => 3-Hydroxypimeloyl-[acp] methyl ester. 3-Ketopimeloyl-[acp] methyl ester + NADPH + H+ <=> 3-Hydroxypimeloyl-[acp] methyl ester + NADP+ (R10120, EC 1.1.1.100). Catalysed by 3-oxoacyl-[acyl-carrier protein] reductase: IX53_00830, IX53_08240.
8) 3-Hydroxypimeloyl-[acp] methyl ester => Enoylpimeloyl-[acp] methyl ester. 3-Hydroxypimeloyl-[acp] methyl ester <=> Enoylpimeloyl-[acp] methyl ester + H2O (R10121, EC 4.2.1.59). Catalysed by 3-hydroxyacyl-[acyl-carrier-protein] dehydratase: IX53_08260.
9) Enoylpimeloyl-[acp] methyl ester => Pimeloyl-[acyl-carrier protein] methyl ester. Reaction R10122. No gene is listed for this step.
10) Pimeloyl-[acyl-carrier protein] methyl ester => Pimeloyl-[acyl-carrier protein]. Reaction R09725. No gene is listed for this step.

[Pantothenate biosynthesis, valine/L-aspartate => pantothenate (module M00119, partly present)]
1) L-Valine <=> 3-Methyl-2-oxobutanoic acid. L-Valine + 2-Oxoglutarate <=> 3-Methyl-2-oxobutanoic acid + L-Glutamate (R01214, EC 2.6.1.42). Catalysed by branched-chain amino acid aminotransferase: IX53_10155.
2) 3-Methyl-2-oxobutanoic acid => 2-Dehydropantoate. 5,10-Methylenetetrahydrofolate + 3-Methyl-2-oxobutanoic acid + H2O <=> Tetrahydrofolate + 2-Dehydropantoate (R01226, EC 2.1.2.11). Catalysed by 3-methyl-2-oxobutanoate hydroxymethyltransferase: IX53_04605.
3) 2-Dehydropantoate => (R)-Pantoate. Reaction R02472. No gene is listed for this step.
4) New starting compound: L-Aspartate => beta-Alanine. L-Aspartate <=> beta-Alanine + CO2 (R00489, EC 4.1.1.11). Catalysed by aspartate 1-decarboxylase: IX53_04295.
5) (R)-Pantoate + beta-Alanine => Pantothenate. ATP + (R)-Pantoate + beta-Alanine <=> AMP + Diphosphate + Pantothenate (R02473, EC 6.3.2.1). Catalysed by pantoate--beta-alanine ligase: IX53_02890.

[Molybdenum cofactor biosynthesis, GTP => molybdenum cofactor (module M00880, partly present)]
1) GTP => (8S)-3',8-Cyclo-7,8-dihydroguanosine 5'-triphosphate. GTP + S-Adenosyl-L-methionine + Reduced acceptor <=> (8S)-3',8-Cyclo-7,8-dihydroguanosine 5'-triphosphate + 5'-Deoxyadenosine + L-Methionine + Acceptor (R09394, EC 4.1.99.22). Catalysed by GTP 3',8-cyclase: IX53_07180.
2) (8S)-3',8-Cyclo-7,8-dihydroguanosine 5'-triphosphate => Precursor Z. (8S)-3',8-Cyclo-7,8-dihydroguanosine 5'-triphosphate + H2O <=> Precursor Z + Diphosphate (R11372, EC 4.6.1.17). Catalysed by cyclic pyranopterin monophosphate synthase: IX53_07175.
3) Precursor Z => Molybdopterin. Reaction R09395. No gene is listed for this step.
4) Molybdopterin => Adenylated molybdopterin. ATP + Molybdopterin <=> Diphosphate + Adenylated molybdopterin (R09726, EC 2.7.7.75). Catalysed by molybdopterin adenylyltransferase: IX53_02805; molybdopterin adenylyltransferase: IX53_07170.
5) Adenylated molybdopterin => Molybdoenzyme molybdenum cofactor. Adenylated molybdopterin + Molybdate <=> Molybdoenzyme molybdenum cofactor + AMP + H2O (R09735, EC 2.10.1.1). Catalysed by molybdopterin molybdotransferase: IX53_07195.

[Further reactions]
* L-Glutamate => L-Glutamyl-tRNA(Glu). tRNA(Glu) + L-Glutamate + ATP <=> L-Glutamyl-tRNA(Glu) + Diphosphate + AMP (R05578, EC 6.1.1.24). Catalysed by nondiscriminating glutamyl-tRNA synthetase: IX53_04655, IX53_09450.
* Protoporphyrinogen IX => Protoporphyrin. Protoporphyrinogen IX + 3 Quinone <=> Protoporphyrin + 3 Hydroquinone (R09489, EC 1.3.5.3). Catalysed by menaquinone-dependent protoporphyrinogen oxidase: IX53_07545.
* Adenylyl-[sulfur-carrier protein] => Thiocarboxy-[sulfur-carrier protein]. [Enzyme]-S-sulfanylcysteine + Adenylyl-[sulfur-carrier protein] + Reduced acceptor <=> AMP + Thiocarboxy-[sulfur-carrier protein] + [Enzyme]-cysteine + Acceptor (R07461, EC 2.8.1.4). Catalysed by tRNA uracil 4-sulfurtransferase: IX53_04110.
* L-Tyrosine => Iminoglycine. L-Tyrosine + S-Adenosyl-L-methionine + Reduced acceptor <=> Iminoglycine + 4-Cresol + 5'-Deoxyadenosine + L-Methionine + Acceptor (R10246, EC 4.1.99.19). Catalysed by 2-iminoacetate synthase: thiH (IX53_07820).
* 1,4-Dihydroxy-2-naphthoate + all-trans-Polyprenyl diphosphate => Demethylmenaquinol. all-trans-Polyprenyl diphosphate + 1,4-Dihydroxy-2-naphthoate <=> Demethylmenaquinol + Diphosphate + CO2 (R10757, EC 2.5.1.74). Catalysed by 1,4-dihydroxy-2-naphthoate polyprenyltransferase: IX53_07210.
* Cob(II)yrinate a,c diamide => Adenosyl cobyrinate a,c diamide. 2 ATP + 2 Cob(II)yrinate a,c diamide + [Reduced NADPH---hemoprotein reductase] <=> 2 Triphosphate + 2 Adenosyl cobyrinate a,c diamide + [Oxidized NADPH---hemoprotein reductase] (R12184, EC 2.5.1.17). Catalysed by cob(I)alamin adenosyltransferase: IX53_09235; cob(I)alamin adenosyltransferase: IX53_07360.
* Nicotinate D-ribonucleotide => Deamino-NAD+. ATP + Nicotinate D-ribonucleotide <=> Diphosphate + Deamino-NAD+ (R03005, EC 2.7.7.18). Catalysed by nicotinate-nucleotide adenylyltransferase: nadD (IX53_01460).
* Deamino-NAD+ => NAD+. ATP + Deamino-NAD+ + Ammonia <=> AMP + Diphosphate + NAD+ (R00189, EC 6.3.1.5). Catalysed by NAD+ synthase: IX53_01995.
* Deamino-NAD+ => NAD+. ATP + Deamino-NAD+ + L-Glutamine + H2O <=> AMP + Diphosphate + NAD+ + L-Glutamate (R00257, EC 6.3.5.1). Catalysed by NAD+ synthase (glutamine-hydrolysing): IX53_03085.
* D-Fructose 6-phosphate => D-Mannose 6-phosphate. D-Mannose 6-phosphate <=> D-Fructose 6-phosphate (R00772, EC 5.3.1.8). Catalysed by mannose-6-phosphate isomerase: IX53_00150.
* 6-(Hydroxymethyl)-7,8-dihydropterin => Dihydropteroate. 6-(Hydroxymethyl)-7,8-dihydropterin + 4-Aminobenzoate <=> Dihydropteroate + H2O (R03066, EC 2.5.1.15). Catalysed by dihydropteroate synthase: IX53_09780.
* 6-Hydroxymethyl-7,8-dihydropterin diphosphate => Dihydropteroate. 6-Hydroxymethyl-7,8-dihydropterin diphosphate + 4-Aminobenzoate <=> Diphosphate + Dihydropteroate (R03067, EC 2.5.1.15). Catalysed by dihydropteroate synthase: IX53_09780.
* Dihydropteroate => Dihydrofolate. ATP + Dihydropteroate + L-Glutamate <=> ADP + Orthophosphate + Dihydrofolate (R02237, EC 6.3.2.12, 6.3.2.17). Catalysed by dihydrofolate synthase / folylpolyglutamate synthase: IX53_02535.
* Dihydrofolate <=> Tetrahydrofolate. Tetrahydrofolate + NAD+ <=> Dihydrofolate + NADH + H+ (R00936, EC 1.5.1.3). Catalysed by dihydrofolate reductase: IX53_02175.
* Dihydrofolate <=> Tetrahydrofolate. Tetrahydrofolate + NADP+ <=> Dihydrofolate + NADPH + H+ (R00939, EC 1.5.1.3). Catalysed by dihydrofolate reductase: IX53_02175.
* Thiamin monophosphate => Thiamine. Thiamin monophosphate + H2O <=> Thiamine + Orthophosphate (R02135, EC 3.1.3.1). Catalysed by alkaline phosphatase: IX53_06455.
* Thiamine => Thiamin diphosphate. ATP + Thiamine <=> AMP + Thiamin diphosphate (R00619, EC 2.7.6.2). Catalysed by thiamine pyrophosphokinase: IX53_04485.
* Dethiobiotin => Biotin. Dethiobiotin + Sulfur donor + 2 S-Adenosyl-L-methionine + 2 e- + 2 H+ <=> Biotin + 2 L-Methionine + 2 5'-Deoxyadenosine (R01078, EC 2.8.1.6). Catalysed by biotin synthase: IX53_07830.
* (2R)-O-Phospho-3-sulfolactate => (2R)-3-Sulfolactate. (2R)-O-Phospho-3-sulfolactate + H2O <=> (2R)-3-Sulfolactate + Orthophosphate (R05789, EC 3.1.3.71). Catalysed by 2-phosphosulfolactate phosphatase: IX53_08595.
* (2R)-3-Sulfolactate => 3-Sulfopyruvate. (2R)-3-Sulfolactate + NAD+ <=> 3-Sulfopyruvate + NADH + H+ (R07136, EC 1.1.1.337). Catalysed by L-2-hydroxycarboxylate dehydrogenase (NAD+): IX53_06400.
* D-Ribose 5-phosphate + D-Glyceraldehyde 3-phosphate + L-Glutamine => Pyridoxal phosphate. D-Ribose 5-phosphate + D-Glyceraldehyde 3-phosphate + L-Glutamine <=> Pyridoxal phosphate + L-Glutamate + 3 H2O + Orthophosphate (R10089, EC 4.3.3.6). Catalysed by pyridoxal 5'-phosphate synthase pdxS subunit: IX53_06270; pyridoxal 5'-phosphate synthase pdxT subunit: IX53_06275.
* 7,8-Dihydroneopterin 3'-triphosphate => 7,8-Dihydroneopterin. 7,8-Dihydroneopterin 3'-triphosphate + 3 H2O <=> 7,8-Dihydroneopterin + 3 Orthophosphate (R04620, EC 3.1.3.1). Catalysed by alkaline phosphatase: IX53_06455.
* GTP => 7,8-Dihydroneopterin 3'-triphosphate. GTP + H2O <=> 7,8-Dihydroneopterin 3'-triphosphate + Formate (R00424, EC 3.5.4.16). Catalysed by GTP cyclohydrolase IB: IX53_03980.
* 7,8-Dihydroneopterin 3'-triphosphate => 6-Pyruvoyltetrahydropterin. 7,8-Dihydroneopterin 3'-triphosphate <=> 6-Pyruvoyltetrahydropterin + Triphosphate (R04286, EC 4.2.3.12). Catalysed by 6-pyruvoyltetrahydropterin/6-carboxytetrahydropterin synthase: IX53_09470.
* NAD+ => NADP+. ATP + NAD+ <=> ADP + NADP+ (R00104, EC 2.7.1.23). Catalysed by NAD+ kinase: IX53_01865.
* 6-Hydroxymethyl-7,8-dihydropterin diphosphate => N-[(7,8-Dihydropterin-6-yl)methyl]-4-(beta-D-ribofuranosyl)aniline 5'-phosphate. 6-Hydroxymethyl-7,8-dihydropterin diphosphate + 4-(beta-D-Ribofuranosyl)aniline 5'-phosphate <=> N-[(7,8-Dihydropterin-6-yl)methyl]-4-(beta-D-ribofuranosyl)aniline 5'-phosphate + Diphosphate (R10339, EC 2.5.1.105). Catalysed by 7,8-dihydropterin-6-yl-methyl-4-(beta-D-ribofuranosyl)aminobenzene 5'-phosphate synthase: IX53_05705.
* Dihydrofolate <=> Folate. Dihydrofolate + NAD+ <=> Folate + NADH + H+ (R02235, EC 1.5.1.3). Catalysed by dihydrofolate reductase: IX53_02175.
* Folate => Tetrahydrofolate. Tetrahydrofolate + 2 NAD+ <=> Folate + 2 NADH + 2 H+ (R00937, EC 1.5.1.3). Catalysed by dihydrofolate reductase: IX53_02175.
* Tetrahydrofolate <=> THF-L-glutamate. ATP + Tetrahydrofolate + L-Glutamate <=> ADP + Orthophosphate + THF-L-glutamate (R00942, EC 6.3.2.17). Catalysed by dihydrofolate synthase / folylpolyglutamate synthase: IX53_02535.
* Folate => Tetrahydrofolate. Tetrahydrofolate + 2 NADP+ <=> Folate + 2 NADPH + 2 H+ (R00940, EC 1.5.1.3). Catalysed by dihydrofolate reductase: IX53_02175.
* Dihydrofolate <=> Folate. Dihydrofolate + NADP+ <=> Folate + NADPH + H+ (R02236, EC 1.5.1.3). Catalysed by dihydrofolate reductase: IX53_02175.
* Enzyme N6-(dihydrolipoyl)lysine <=> Enzyme N6-(lipoyl)lysine. Enzyme N6-(dihydrolipoyl)lysine + NAD+ <=> Enzyme N6-(lipoyl)lysine + NADH + H+ (R07618, EC 1.8.1.4). Catalysed by dihydrolipoyl dehydrogenase: IX53_03775.
* L-Methionine => S-Adenosyl-L-methionine. Orthophosphate + Diphosphate + S-Adenosyl-L-methionine <=> ATP + L-Methionine + H2O (R00177, EC 2.5.1.6). Catalysed by S-adenosylmethionine synthetase: IX53_09830.
* Nicotinate => Nicotinate D-ribonucleotide. Nicotinate D-ribonucleotide + Diphosphate + ADP + Orthophosphate <=> Nicotinate + 5-Phospho-alpha-D-ribose 1-diphosphate + ATP + H2O + H+ (R01724, EC 6.3.4.21). Catalysed by nicotinate phosphoribosyltransferase: IX53_06265.
* Cob(I)alamin => Cobamide coenzyme. ATP + Cob(I)alamin <=> Triphosphate + Cobamide coenzyme (R01492, EC 2.5.1.17). Catalysed by cob(I)alamin adenosyltransferase: IX53_09235; cob(I)alamin adenosyltransferase: IX53_07360.
* L-Cysteine => [Enzyme]-S-sulfanylcysteine. [Enzyme]-cysteine + L-Cysteine <=> [Enzyme]-S-sulfanylcysteine + L-Alanine (R07460, EC 2.8.1.7). Catalysed by cysteine desulfurase: IX53_09000.
* 7,8-Dihydrobiopterin => Tetrahydrobiopterin. Tetrahydrobiopterin + NADP+ <=> 7,8-Dihydrobiopterin + NADPH + H+ (R11765, EC 1.5.1.3). Catalysed by dihydrofolate reductase: IX53_02175.
* THF-polyglutamate <=> THF-polyglutamate. ATP + THF-polyglutamate(n) + L-Glutamate <=> ADP + Orthophosphate + THF-polyglutamate(n+1) (R04241, EC 6.3.2.17). Catalysed by dihydrofolate synthase / folylpolyglutamate synthase: IX53_02535.

[Other genes on the map]
* IX53_02345: hypothetical protein [K00950; EC 2.7.6.3]

[Modules complete in this genome]
* Adenine ribonucleotide biosynthesis, IMP => ADP,ATP (M00049)
* Pyrimidine ribonucleotide biosynthesis, UMP => UDP/UTP,CDP/CTP (M00052)
* C1-unit interconversion, prokaryotes (M00140)
* Coenzyme A biosynthesis, pantothenate => CoA (M00120)
* Pyridoxal phosphate biosynthesis, R5P + glyceraldehyde-3P + glutamine => pyridoxal-P (M00916)
